One subsystem of Lactobacillus salivarius strain 01M14315 (Tjmoutinho/Lactobacillus), a genome-scale metabolic model of Ligilactobacillus salivarius: 7 reactions and 3 genes.
The model file names no subsystems; reactions are grouped by the subsystem or pathway that their identifiers have in BiGG, VMH, KEGG or MetaCyc, so a group may be only a fragment of its pathway.

1. rxn04723, EC 1.2.1.-
   H2O + NAD + 3-Methylsalicylaldehyde <-> NADH + 2 H+ + 3-Methylsalicylate  (cytosol)
   Genes: 1624__SBML_DOTHSBML_DOT__peg_._139

2. (2-naphthyl)methanol:NAD+ oxidoreductase, EC 1.1.1.1
   NAD + (2-Naphthyl)methanol <-> NADH + H+ + 2-Naphthaldehyde  (cytosol)
   Genes: 1624__SBML_DOTHSBML_DOT__peg_._1483 or 1624__SBML_DOTHSBML_DOT__peg_._1739

3. rxn04737, EC 1.2.1.-
   H2O + NAD + 2-Naphthaldehyde <-> NADH + 2 H+ + 2-Naphthoic acid  (cytosol)
   Genes: 1624__SBML_DOTHSBML_DOT__peg_._139

4. salicylaldehyde:NAD+ oxidoreductase, EC 1.2.1.-, 1.2.1.65
   H2O + NAD + Salicylaldehyde <-> NADH + 2 H+ + SALC  (cytosol)
   Genes: 1624__SBML_DOTHSBML_DOT__peg_._139

5. 1-hydroxymethylnaphthalene:NAD+ oxidoreductase, EC 1.1.1.1
   NAD + 1-Naphthalenemethanol <-> NADH + H+ + 1-Naphthaldehyde  (cytosol)
   Genes: 1624__SBML_DOTHSBML_DOT__peg_._1483 or 1624__SBML_DOTHSBML_DOT__peg_._1739

6. rxn04727, EC 1.2.1.-
   H2O + NAD + 1-Naphthaldehyde <-> NADH + 2 H+ + 1-Naphthoic acid  (cytosol)
   Genes: 1624__SBML_DOTHSBML_DOT__peg_._139

7. rxn04744, EC 1.2.1.-
   H2O + NAD + 4-Hydroxymethylsalicylaldehyde <-> NADH + 2 H+ + 4-Hydroxymethylsalicylate  (cytosol)
   Genes: 1624__SBML_DOTHSBML_DOT__peg_._139

Genes: 1624__SBML_DOTHSBML_DOT__peg_._139, 1624__SBML_DOTHSBML_DOT__peg_._1483, 1624__SBML_DOTHSBML_DOT__peg_._1739

Subsystem: Naphthalene degradation